A KEGG organism pathway
Organism: Pantoea sp. PSNIH2 (Prokaryotes > Bacteria > Enterobacteria > Pantoea) (part 1 of 3)
Genes are placed on KEGG's reference pathway by orthology. The organism may not use every step.

Reaction sequence 1:
1. L-Glutamate <=> L-Glutamyl-tRNA(Glu). tRNA(Glu) + L-Glutamate + ATP <=> L-Glutamyl-tRNA(Glu) + Diphosphate + AMP (R05578, EC 6.1.1.17). Catalysed by glutamyl-tRNA synthetase: gltX (PSNIH2_03785).
2. L-Glutamyl-tRNA(Glu) <=> (S)-4-Amino-5-oxopentanoate. L-Glutamyl-tRNA(Glu) + NADPH + H+ <=> (S)-4-Amino-5-oxopentanoate + tRNA(Glu) + NADP+ (R04109, EC 1.2.1.70). Catalysed by glutamyl-tRNA reductase: hemA (PSNIH2_09195).
3. (S)-4-Amino-5-oxopentanoate <=> 5-Aminolevulinate. 5-Aminolevulinate <=> (S)-4-Amino-5-oxopentanoate (R02272, EC 5.4.3.8). Catalysed by glutamate-1-semialdehyde 2,1-aminomutase: PSNIH2_14085.
4. 5-Aminolevulinate <=> Porphobilinogen. 2 5-Aminolevulinate <=> Porphobilinogen + 2 H2O (R00036, EC 4.2.1.24). Catalysed by porphobilinogen synthase: PSNIH2_18490.
5. Porphobilinogen <=> Hydroxymethylbilane. 4 Porphobilinogen + H2O <=> Hydroxymethylbilane + 4 Ammonia (R00084, EC 2.5.1.61). Catalysed by hydroxymethylbilane synthase: hemC (PSNIH2_16525).
6. Hydroxymethylbilane <=> Uroporphyrinogen III. Hydroxymethylbilane <=> Uroporphyrinogen III + H2O (R03165, EC 4.2.1.75). Catalysed by uroporphyrinogen-III synthase: hemD (PSNIH2_16530).
7. Uroporphyrinogen III <=> Coproporphyrinogen III. Uroporphyrinogen III <=> Coproporphyrinogen III + 4 CO2 (R03197, EC 4.1.1.37). Catalysed by uroporphyrinogen decarboxylase: hemE (PSNIH2_19495).
8. Coproporphyrinogen III <=> Protoporphyrinogen IX. Coproporphyrinogen III + Oxygen <=> Protoporphyrinogen IX + 2 CO2 + 2 H2O (R03220, EC 1.3.3.3). Catalysed by coproporphyrinogen III oxidase: PSNIH2_03635. Alternatively: Coproporphyrinogen III + 2 S-Adenosyl-L-methionine <=> Protoporphyrinogen IX + 2 CO2 + 2 L-Methionine + 2 5'-Deoxyadenosine (R06895, EC 1.3.98.3). Catalysed by oxygen-independent coproporphyrinogen III oxidase: PSNIH2_17255.
9. Protoporphyrinogen IX <=> Protoporphyrin. Protoporphyrinogen IX + 3 Quinone <=> Protoporphyrin + 3 Hydroquinone (R09489, EC 1.3.5.3). Catalysed by menaquinone-dependent protoporphyrinogen oxidase: PSNIH2_16290.
10. Protoporphyrin <=> Heme. Protoporphyrin + Fe2+ <=> Heme + 2 H+ (R00310, EC 4.98.1.1). Catalysed by protoporphyrin/coproporphyrin ferrochelatase: PSNIH2_12520.

Reaction sequence 2:
1. Pyruvate <=> (S)-2-Acetolactate. (S)-2-Acetolactate + CO2 <=> 2 Pyruvate (R00226, EC 2.2.1.6). Catalysed by acetolactate synthase I/II/III large subunit: PSNIH2_01805, PSNIH2_14505, PSNIH2_16690, PSNIH2_17360; acetolactate synthase I/III small subunit: ilvH (PSNIH2_14500); acetolactate synthase II small subunit: ilvM (PSNIH2_16685).
2. (S)-2-Acetolactate <=> 3-Hydroxy-3-methyl-2-oxobutanoic acid (R05071, EC 1.1.1.86). Catalysed by ketol-acid reductoisomerase: PSNIH2_16660.
3. 3-Hydroxy-3-methyl-2-oxobutanoic acid <=> (R)-2,3-Dihydroxy-3-methylbutanoate. (R)-2,3-Dihydroxy-3-methylbutanoate + NADP+ <=> 3-Hydroxy-3-methyl-2-oxobutanoic acid + NADPH + H+ (R04440, EC 1.1.1.86). Catalysed by ketol-acid reductoisomerase: PSNIH2_16660.
* Alternative to steps 2-3: (S)-2-Acetolactate => (R)-2,3-Dihydroxy-3-methylbutanoate. (R)-2,3-Dihydroxy-3-methylbutanoate + NADP+ <=> (S)-2-Acetolactate + NADPH + H+ (R04439, EC 1.1.1.86). Catalysed by ketol-acid reductoisomerase: PSNIH2_16660.
4. (R)-2,3-Dihydroxy-3-methylbutanoate <=> 3-Methyl-2-oxobutanoic acid. (R)-2,3-Dihydroxy-3-methylbutanoate <=> 3-Methyl-2-oxobutanoic acid + H2O (R04441, EC 4.2.1.9). Catalysed by dihydroxy-acid dehydratase: PSNIH2_16675.
5. 3-Methyl-2-oxobutanoic acid <=> L-Valine. L-Valine + 2-Oxoglutarate <=> 3-Methyl-2-oxobutanoic acid + L-Glutamate (R01214, EC 2.6.1.42). Catalysed by branched-chain amino acid aminotransferase: PSNIH2_16680.
6. New starting compound: 2-Oxobutanoate <=> (S)-2-Aceto-2-hydroxybutanoate. Pyruvate + 2-Oxobutanoate <=> (S)-2-Aceto-2-hydroxybutanoate + CO2 (R08648, EC 2.2.1.6). Catalysed by acetolactate synthase I/II/III large subunit: PSNIH2_01805, PSNIH2_14505, PSNIH2_16690, PSNIH2_17360; acetolactate synthase I/III small subunit: ilvH; acetolactate synthase II small subunit: ilvM.
7. (S)-2-Aceto-2-hydroxybutanoate <=> (R)-3-Hydroxy-3-methyl-2-oxopentanoate (R05069, EC 1.1.1.86). Catalysed by ketol-acid reductoisomerase: PSNIH2_16660.
8. (R)-3-Hydroxy-3-methyl-2-oxopentanoate <=> (R)-2,3-Dihydroxy-3-methylpentanoate. (R)-2,3-Dihydroxy-3-methylpentanoate + NADP+ <=> (R)-3-Hydroxy-3-methyl-2-oxopentanoate + NADPH + H+ (R05068, EC 1.1.1.86). Catalysed by ketol-acid reductoisomerase: PSNIH2_16660.
9. (R)-2,3-Dihydroxy-3-methylpentanoate <=> (S)-3-Methyl-2-oxopentanoic acid. (R)-2,3-Dihydroxy-3-methylpentanoate <=> (S)-3-Methyl-2-oxopentanoic acid + H2O (R05070, EC 4.2.1.9). Catalysed by dihydroxy-acid dehydratase: PSNIH2_16675.
10. (S)-3-Methyl-2-oxopentanoic acid <=> L-Isoleucine. L-Isoleucine + 2-Oxoglutarate <=> (S)-3-Methyl-2-oxopentanoic acid + L-Glutamate (R02199, EC 2.6.1.42). Catalysed by branched-chain amino acid aminotransferase: PSNIH2_16680.

Reaction sequence 3:
1. 5-Phospho-alpha-D-ribose 1-diphosphate <=> 1-(5-Phospho-D-ribosyl)-ATP. 1-(5-Phospho-D-ribosyl)-ATP + Diphosphate <=> ATP + 5-Phospho-alpha-D-ribose 1-diphosphate (R01071, EC 2.4.2.17). Catalysed by ATP phosphoribosyltransferase: hisG (PSNIH2_05225).
2. 1-(5-Phospho-D-ribosyl)-ATP <=> Phosphoribosyl-AMP. 1-(5-Phospho-D-ribosyl)-ATP + H2O <=> Phosphoribosyl-AMP + Diphosphate (R04035, EC 3.6.1.31). Catalysed by phosphoribosyl-AMP cyclohydrolase / phosphoribosyl-ATP pyrophosphohydrolase: PSNIH2_05190.
3. Phosphoribosyl-AMP <=> 5-(5-Phospho-D-ribosylaminoformimino)-1-(5-phosphoribosyl)-imidazole-4-carboxamide. Phosphoribosyl-AMP + H2O <=> 5-(5-Phospho-D-ribosylaminoformimino)-1-(5-phosphoribosyl)-imidazole-4-carboxamide (R04037, EC 3.5.4.19). Catalysed by phosphoribosyl-AMP cyclohydrolase / phosphoribosyl-ATP pyrophosphohydrolase: PSNIH2_05190.
4. 5-(5-Phospho-D-ribosylaminoformimino)-1-(5-phosphoribosyl)-imidazole-4-carboxamide <=> N-(5'-Phospho-D-1'-ribulosylformimino)-5-amino-1-(5''-phospho-D-ribosyl)-4-imidazolecarboxamide (R04640, EC 5.3.1.16). Catalysed by phosphoribosylformimino-5-aminoimidazole carboxamide ribotide isomerase: PSNIH2_05200.
5. N-(5'-Phospho-D-1'-ribulosylformimino)-5-amino-1-(5''-phospho-D-ribosyl)-4-imidazolecarboxamide <=> D-erythro-1-(Imidazol-4-yl)glycerol 3-phosphate. N-(5'-Phospho-D-1'-ribulosylformimino)-5-amino-1-(5''-phospho-D-ribosyl)-4-imidazolecarboxamide + L-Glutamine <=> D-erythro-1-(Imidazol-4-yl)glycerol 3-phosphate + 1-(5'-Phosphoribosyl)-5-amino-4-imidazolecarboxamide + L-Glutamate (R04558, EC 4.3.2.10). Catalysed by imidazole glycerol-phosphate synthase subunit HisF: PSNIH2_05195; imidazole glycerol-phosphate synthase subunit HisH: hisH (PSNIH2_05205).
6. D-erythro-1-(Imidazol-4-yl)glycerol 3-phosphate <=> 3-(Imidazol-4-yl)-2-oxopropyl phosphate. D-erythro-1-(Imidazol-4-yl)glycerol 3-phosphate <=> 3-(Imidazol-4-yl)-2-oxopropyl phosphate + H2O (R03457, EC 4.2.1.19). Catalysed by imidazoleglycerol-phosphate dehydratase / histidinol-phosphatase: PSNIH2_05210.
7. 3-(Imidazol-4-yl)-2-oxopropyl phosphate <=> L-Histidinol phosphate. L-Histidinol phosphate + 2-Oxoglutarate <=> 3-(Imidazol-4-yl)-2-oxopropyl phosphate + L-Glutamate (R03243, EC 2.6.1.9). Catalysed by histidinol-phosphate aminotransferase: PSNIH2_05215.
8. L-Histidinol phosphate <=> L-Histidinol. L-Histidinol phosphate + H2O <=> L-Histidinol + Orthophosphate (R03013, EC 3.1.3.15). Catalysed by imidazoleglycerol-phosphate dehydratase / histidinol-phosphatase: PSNIH2_05210.
9. L-Histidinol <=> L-Histidinal. L-Histidinol + NAD+ <=> L-Histidinal + NADH + H+ (R03012, EC 1.1.1.23). Catalysed by histidinol dehydrogenase: hisD (PSNIH2_05220).
10. L-Histidinal <=> L-Histidine. L-Histidinal + H2O + NAD+ <=> L-Histidine + NADH + H+ (R01163, EC 1.1.1.23). Catalysed by histidinol dehydrogenase: hisD.

Reaction sequence 4:
1. GTP <=> 2,5-Diamino-6-(5-phospho-D-ribosylamino)pyrimidin-4(3H)-one. GTP + 4 H2O <=> Formate + 2,5-Diamino-6-(5-phospho-D-ribosylamino)pyrimidin-4(3H)-one + 2 Orthophosphate (R00425, EC 3.5.4.25). Catalysed by GTP cyclohydrolase II: ribA (PSNIH2_07590).
2. 2,5-Diamino-6-(5-phospho-D-ribosylamino)pyrimidin-4(3H)-one <=> 5-Amino-6-(5'-phosphoribosylamino)uracil. 2,5-Diamino-6-(5-phospho-D-ribosylamino)pyrimidin-4(3H)-one + H2O <=> 5-Amino-6-(5'-phosphoribosylamino)uracil + Ammonia (R03459, EC 3.5.4.26). Catalysed by diaminohydroxyphosphoribosylaminopyrimidine deaminase / 5-amino-6-(5-phosphoribosylamino)uracil reductase: ribD (PSNIH2_12805).
3. 5-Amino-6-(5'-phosphoribosylamino)uracil <=> 5-Amino-6-(5'-phospho-D-ribitylamino)uracil. 5-Amino-6-(5'-phospho-D-ribitylamino)uracil + NADP+ <=> 5-Amino-6-(5'-phosphoribosylamino)uracil + NADPH + H+ (R03458, EC 1.1.1.193). Catalysed by diaminohydroxyphosphoribosylaminopyrimidine deaminase / 5-amino-6-(5-phosphoribosylamino)uracil reductase: ribD.
4. 5-Amino-6-(5'-phospho-D-ribitylamino)uracil <=> 5-Amino-6-(1-D-ribitylamino)uracil. 5-Amino-6-(5'-phospho-D-ribitylamino)uracil + H2O <=> 5-Amino-6-(1-D-ribitylamino)uracil + Orthophosphate (R07280, EC 3.1.3.104). Catalysed by FMN hydrolase / 5-amino-6-(5-phospho-D-ribitylamino)uracil phosphatase: PSNIH2_12365; FMN hydrolase / 5-amino-6-(5-phospho-D-ribitylamino)uracil phosphatase: PSNIH2_16475.
5. New starting compound: D-Ribulose 5-phosphate <=> L-3,4-Dihydroxybutan-2-one 4-phosphate. D-Ribulose 5-phosphate <=> L-3,4-Dihydroxybutan-2-one 4-phosphate + Formate (R07281, EC 4.1.99.12). Catalysed by 3,4-dihydroxy 2-butanone 4-phosphate synthase: ribB (PSNIH2_01210).
6. 5-Amino-6-(1-D-ribitylamino)uracil + L-3,4-Dihydroxybutan-2-one 4-phosphate <=> 6,7-Dimethyl-8-(D-ribityl)lumazine. 5-Amino-6-(1-D-ribitylamino)uracil + L-3,4-Dihydroxybutan-2-one 4-phosphate <=> 6,7-Dimethyl-8-(D-ribityl)lumazine + 2 H2O + Orthophosphate (R04457, EC 2.5.1.78). Catalysed by 6,7-dimethyl-8-ribityllumazine synthase: ribH (PSNIH2_12800).
7. 6,7-Dimethyl-8-(D-ribityl)lumazine <=> Riboflavin. 2 6,7-Dimethyl-8-(D-ribityl)lumazine <=> Riboflavin + 5-Amino-6-(1-D-ribitylamino)uracil (R00066, EC 2.5.1.9). Catalysed by riboflavin synthase: PSNIH2_08730.
8. Riboflavin <=> FMN. ATP + Riboflavin <=> ADP + FMN (R00549, EC 2.7.1.26). Catalysed by riboflavin kinase / FMN adenylyltransferase: PSNIH2_14685.
9. FMN <=> FAD. ATP + FMN <=> Diphosphate + FAD (R00161, EC 2.7.7.2). Catalysed by riboflavin kinase / FMN adenylyltransferase: PSNIH2_14685.

Reaction sequence 5:
1. Chorismate <=> Isochorismate (R01717, EC 5.4.4.2). Catalysed by menaquinone-specific isochorismate synthase: PSNIH2_04375.
2. Isochorismate <=> 2-Succinyl-5-enolpyruvyl-6-hydroxy-3-cyclohexene-1-carboxylate. Isochorismate + 2-Oxoglutarate <=> 2-Succinyl-5-enolpyruvyl-6-hydroxy-3-cyclohexene-1-carboxylate + CO2 (R08165, EC 2.2.1.9). Catalysed by 2-succinyl-5-enolpyruvyl-6-hydroxy-3-cyclohexene-1-carboxylate synthase: PSNIH2_04380.
3. 2-Succinyl-5-enolpyruvyl-6-hydroxy-3-cyclohexene-1-carboxylate <=> (1R,6R)-6-Hydroxy-2-succinylcyclohexa-2,4-diene-1-carboxylate. 2-Succinyl-5-enolpyruvyl-6-hydroxy-3-cyclohexene-1-carboxylate <=> (1R,6R)-6-Hydroxy-2-succinylcyclohexa-2,4-diene-1-carboxylate + Pyruvate (R08166, EC 4.2.99.20). Catalysed by 2-succinyl-6-hydroxy-2,4-cyclohexadiene-1-carboxylate synthase: PSNIH2_04385.
4. (1R,6R)-6-Hydroxy-2-succinylcyclohexa-2,4-diene-1-carboxylate <=> 2-Succinylbenzoate. 2-Succinylbenzoate + H2O <=> (1R,6R)-6-Hydroxy-2-succinylcyclohexa-2,4-diene-1-carboxylate (R04031, EC 4.2.1.113). Catalysed by o-succinylbenzoate synthase: PSNIH2_04395.
5. 2-Succinylbenzoate <=> 2-Succinylbenzoyl-CoA. ATP + 2-Succinylbenzoate + CoA <=> AMP + Diphosphate + 2-Succinylbenzoyl-CoA (R04030, EC 6.2.1.26). Catalysed by o-succinylbenzoate---CoA ligase: PSNIH2_04400.
6. 2-Succinylbenzoyl-CoA <=> 1,4-Dihydroxy-2-naphthoyl-CoA. 2-Succinylbenzoyl-CoA <=> 1,4-Dihydroxy-2-naphthoyl-CoA + H2O (R07263, EC 4.1.3.36). Catalysed by naphthoate synthase: PSNIH2_04390.
7. 1,4-Dihydroxy-2-naphthoyl-CoA <=> 1,4-Dihydroxy-2-naphthoate. 1,4-Dihydroxy-2-naphthoyl-CoA + H2O <=> 1,4-Dihydroxy-2-naphthoate + CoA (R07262, EC 3.1.2.28). Catalysed by 1,4-dihydroxy-2-naphthoyl-CoA hydrolase: PSNIH2_08805.
8. 1,4-Dihydroxy-2-naphthoate + all-trans-Polyprenyl diphosphate <=> Demethylmenaquinol. all-trans-Polyprenyl diphosphate + 1,4-Dihydroxy-2-naphthoate <=> Demethylmenaquinol + Diphosphate + CO2 (R10757, EC 2.5.1.74). Catalysed by 1,4-dihydroxy-2-naphthoate polyprenyltransferase: PSNIH2_16870.
9. Demethylmenaquinol <=> Menaquinol. Demethylmenaquinol + S-Adenosyl-L-methionine <=> Menaquinol + S-Adenosyl-L-homocysteine (R09736, EC 2.1.1.163). Catalysed by demethylmenaquinone methyltransferase / 2-methoxy-6-polyprenyl-1,4-benzoquinol methylase: ubiE (PSNIH2_16365).

Reaction sequence 6:
1. Chorismate <=> 4-Hydroxybenzoate. 4-Hydroxybenzoate + Pyruvate <=> Chorismate (R01302, EC 4.1.3.40). Catalysed by chorismate lyase: ubiC (PSNIH2_19630).
2. 4-Hydroxybenzoate + all-trans-Polyprenyl diphosphate <=> 4-Hydroxy-3-polyprenylbenzoate. all-trans-Polyprenyl diphosphate + 4-Hydroxybenzoate <=> 4-Hydroxy-3-polyprenylbenzoate + Diphosphate (R05000, EC 2.5.1.39). Catalysed by 4-hydroxybenzoate polyprenyltransferase: ubiA (PSNIH2_19635).
3. 4-Hydroxy-3-polyprenylbenzoate <=> 2-Polyprenylphenol. 2-Polyprenylphenol + CO2 <=> 4-Hydroxy-3-polyprenylbenzoate (R04985, EC 4.1.1.98). Catalysed by 4-hydroxy-3-polyprenylbenzoate decarboxylase: PSNIH2_16325; flavin prenyltransferase: PSNIH2_04170, PSNIH2_08230.
4. 2-Polyprenylphenol <=> 2-Polyprenyl-6-hydroxyphenol. 2-Polyprenylphenol + NADPH + H+ + Oxygen <=> 2-Polyprenyl-6-hydroxyphenol + NADP+ + H2O (R08768, EC 1.14.13.240). Catalysed by 2-polyprenylphenol 6-hydroxylase: PSNIH2_01895.
5. 2-Polyprenyl-6-hydroxyphenol <=> 2-Polyprenyl-6-methoxyphenol. 2-Polyprenyl-6-hydroxyphenol + S-Adenosyl-L-methionine <=> 2-Polyprenyl-6-methoxyphenol + S-Adenosyl-L-homocysteine (R08769, EC 2.1.1.222). Catalysed by 2-polyprenyl-6-hydroxyphenyl methylase / 3-demethylubiquinone-9 3-methyltransferase: PSNIH2_04440.
6. 2-Polyprenyl-6-methoxyphenol <=> 2-Methoxy-6-all-trans-polyprenyl-1,4-benzoquinol. 2-Polyprenyl-6-methoxyphenol + Oxygen <=> 2-Methoxy-6-all-trans-polyprenyl-1,4-benzoquinol + H2O (R12658, EC 1.14.13.-). Catalysed by 2-octaprenyl-6-methoxyphenol hydroxylase: PSNIH2_01890.
7. 2-Methoxy-6-all-trans-polyprenyl-1,4-benzoquinol <=> 5-Methoxy-2-methyl-3-(all-trans-polyprenyl)benzene-1,4-diol. S-Adenosyl-L-methionine + 2-Methoxy-6-all-trans-polyprenyl-1,4-benzoquinol <=> S-Adenosyl-L-homocysteine + 5-Methoxy-2-methyl-3-(all-trans-polyprenyl)benzene-1,4-diol (R09737, EC 2.1.1.201). Catalysed by demethylmenaquinone methyltransferase / 2-methoxy-6-polyprenyl-1,4-benzoquinol methylase: ubiE.
8. 5-Methoxy-2-methyl-3-(all-trans-polyprenyl)benzene-1,4-diol <=> 3-Demethylubiquinol. 5-Methoxy-2-methyl-3-(all-trans-polyprenyl)benzene-1,4-diol + Reduced acceptor + Oxygen <=> 3-Demethylubiquinol + Acceptor + H2O (R12067, EC 1.14.99.60). Catalysed by 3-demethoxyubiquinol 3-hydroxylase: ubiF (PSNIH2_12205).
9. 3-Demethylubiquinol <=> Ubiquinol. S-Adenosyl-L-methionine + 3-Demethylubiquinol <=> S-Adenosyl-L-homocysteine + Ubiquinol (R12657, EC 2.1.1.64). Catalysed by 2-polyprenyl-6-hydroxyphenyl methylase / 3-demethylubiquinone-9 3-methyltransferase: PSNIH2_04440.

Reaction sequence 7:
1. D-Glyceraldehyde 3-phosphate + Pyruvate <=> 1-Deoxy-D-xylulose 5-phosphate. Pyruvate + D-Glyceraldehyde 3-phosphate <=> 1-Deoxy-D-xylulose 5-phosphate + CO2 (R05636, EC 2.2.1.7). Catalysed by 1-deoxy-D-xylulose-5-phosphate synthase: PSNIH2_12770.
2. 1-Deoxy-D-xylulose 5-phosphate <=> 2-C-Methyl-D-erythritol 4-phosphate. 2-C-Methyl-D-erythritol 4-phosphate + NADP+ <=> 1-Deoxy-D-xylulose 5-phosphate + NADPH + H+ (R05688, EC 1.1.1.267). Catalysed by 1-deoxy-D-xylulose-5-phosphate reductoisomerase: PSNIH2_14005.
3. 2-C-Methyl-D-erythritol 4-phosphate <=> 4-(Cytidine 5'-diphospho)-2-C-methyl-D-erythritol. 2-C-Methyl-D-erythritol 4-phosphate + CTP <=> 4-(Cytidine 5'-diphospho)-2-C-methyl-D-erythritol + Diphosphate (R05633, EC 2.7.7.60). Catalysed by 2-C-methyl-D-erythritol 4-phosphate cytidylyltransferase: PSNIH2_02445.
4. 4-(Cytidine 5'-diphospho)-2-C-methyl-D-erythritol <=> 2-Phospho-4-(cytidine 5'-diphospho)-2-C-methyl-D-erythritol. 4-(Cytidine 5'-diphospho)-2-C-methyl-D-erythritol + ATP <=> 2-Phospho-4-(cytidine 5'-diphospho)-2-C-methyl-D-erythritol + ADP (R05634, EC 2.7.1.148). Catalysed by 4-diphosphocytidyl-2-C-methyl-D-erythritol kinase: PSNIH2_09205.
5. 2-Phospho-4-(cytidine 5'-diphospho)-2-C-methyl-D-erythritol <=> 2-C-Methyl-D-erythritol 2,4-cyclodiphosphate. 2-Phospho-4-(cytidine 5'-diphospho)-2-C-methyl-D-erythritol <=> 2-C-Methyl-D-erythritol 2,4-cyclodiphosphate + CMP (R05637, EC 4.6.1.12). Catalysed by 2-C-methyl-D-erythritol 2,4-cyclodiphosphate synthase: ispF (PSNIH2_02450).
6. 2-C-Methyl-D-erythritol 2,4-cyclodiphosphate <=> 1-Hydroxy-2-methyl-2-butenyl 4-diphosphate. 2-C-Methyl-D-erythritol 2,4-cyclodiphosphate + 2 Reduced ferredoxin <=> 1-Hydroxy-2-methyl-2-butenyl 4-diphosphate + H2O + 2 Oxidized ferredoxin (R08689, EC 1.17.7.1). Catalysed by (E)-4-hydroxy-3-methylbut-2-enyl-diphosphate synthase: PSNIH2_03235. Alternatively: 1-Hydroxy-2-methyl-2-butenyl 4-diphosphate + H2O + Oxidized flavodoxin <=> 2-C-Methyl-D-erythritol 2,4-cyclodiphosphate + Reduced flavodoxin (R10859, EC 1.17.7.3). Catalysed by (E)-4-hydroxy-3-methylbut-2-enyl-diphosphate synthase: PSNIH2_03235.
7. 1-Hydroxy-2-methyl-2-butenyl 4-diphosphate <=> Isopentenyl diphosphate. 1-Hydroxy-2-methyl-2-butenyl 4-diphosphate + 2 Reduced ferredoxin + 2 H+ <=> Isopentenyl diphosphate + 2 Oxidized ferredoxin + H2O (R05884, EC 1.17.7.4). Catalysed by 4-hydroxy-3-methylbut-2-en-1-yl diphosphate reductase: ispH (PSNIH2_14665).
8. Isopentenyl diphosphate <=> Dimethylallyl diphosphate (R01123, EC 5.3.3.2). Catalysed by isopentenyl-diphosphate Delta-isomerase: PSNIH2_15485.

Reaction sequence 8:
1. L-Glutamyl-tRNA(Glu) <=> (S)-4-Amino-5-oxopentanoate. Reaction R04109 (hemA), as in step 2 of reaction sequence 1.
2. (S)-4-Amino-5-oxopentanoate <=> 5-Aminolevulinate. Reaction R02272 (PSNIH2_14085), as in step 3 of reaction sequence 1.
3. 5-Aminolevulinate <=> Porphobilinogen. Reaction R00036 (PSNIH2_18490), as in step 4 of reaction sequence 1.
4. Porphobilinogen <=> Hydroxymethylbilane. Reaction R00084 (hemC), as in step 5 of reaction sequence 1.
5. Hydroxymethylbilane <=> Uroporphyrinogen III. Reaction R03165 (hemD), as in step 6 of reaction sequence 1.
6. Uroporphyrinogen III <=> Precorrin 2. 2 S-Adenosyl-L-methionine + Uroporphyrinogen III <=> 2 S-Adenosyl-L-homocysteine + Precorrin 2 (R03194, EC 2.1.1.107). Catalysed by uroporphyrin-III C-methyltransferase / precorrin-2 dehydrogenase / sirohydrochlorin ferrochelatase: PSNIH2_02415, cysG (PSNIH2_18950); uroporphyrin-III C-methyltransferase: PSNIH2_09070; uroporphyrin-III C-methyltransferase: PSNIH2_16535.
7. Precorrin 2 <=> Sirohydrochlorin. Precorrin 2 + NAD+ <=> Sirohydrochlorin + NADH + H+ (R03947, EC 1.3.1.76). Catalysed by uroporphyrin-III C-methyltransferase / precorrin-2 dehydrogenase / sirohydrochlorin ferrochelatase: PSNIH2_02415, cysG.
8. Sirohydrochlorin <=> Siroheme. Siroheme + 2 H+ <=> Fe2+ + Sirohydrochlorin (R02864, EC 4.99.1.4). Catalysed by uroporphyrin-III C-methyltransferase / precorrin-2 dehydrogenase / sirohydrochlorin ferrochelatase: PSNIH2_02415, cysG.

Reaction sequence 9:
1. Chorismate <=> 4-Hydroxybenzoate. Reaction R01302 (ubiC), as in step 1 of reaction sequence 6.
2. 4-Hydroxybenzoate + all-trans-Polyprenyl diphosphate <=> 4-Hydroxy-3-polyprenylbenzoate. Reaction R05000 (ubiA), as in step 2 of reaction sequence 6.
3. 4-Hydroxy-3-polyprenylbenzoate <=> 2-Polyprenylphenol. Reaction R04985 (PSNIH2_16325, PSNIH2_04170, PSNIH2_08230), as in step 3 of reaction sequence 6.
4. 2-Polyprenylphenol <=> 2-Polyprenyl-6-hydroxyphenol. 2-Polyprenylphenol + Prephenate + Acceptor <=> 2-Polyprenyl-6-hydroxyphenol + Phenylpyruvate + CO2 + Reduced acceptor (R13439, EC 1.97.1.15). Catalysed by 2-(all-trans-polyprenyl)phenol 6-hydroxylase (prephenate) UbiU: PSNIH2_15785; 2-(all-trans-polyprenyl)phenol 6-hydroxylase (prephenate) UbiV: PSNIH2_15790.
5. 2-Polyprenyl-6-hydroxyphenol <=> 2-Polyprenyl-6-methoxyphenol. Reaction R08769 (PSNIH2_04440), as in step 5 of reaction sequence 6.
6. 2-Polyprenyl-6-methoxyphenol <=> 2-Methoxy-6-all-trans-polyprenyl-1,4-benzoquinol. 2-Polyprenyl-6-methoxyphenol + Prephenate + Acceptor <=> 2-Methoxy-6-all-trans-polyprenyl-1,4-benzoquinol + Phenylpyruvate + CO2 + Reduced acceptor (R13440, EC 1.97.1.15). Catalysed by 2-(all-trans-polyprenyl)phenol 6-hydroxylase (prephenate) UbiU: PSNIH2_15785; 2-(all-trans-polyprenyl)phenol 6-hydroxylase (prephenate) UbiV: PSNIH2_15790.
7. 2-Methoxy-6-all-trans-polyprenyl-1,4-benzoquinol <=> 5-Methoxy-2-methyl-3-(all-trans-polyprenyl)benzene-1,4-diol. Reaction R09737 (ubiE), as in step 7 of reaction sequence 6.
8. 5-Methoxy-2-methyl-3-(all-trans-polyprenyl)benzene-1,4-diol <=> 3-Demethylubiquinol. 5-Methoxy-2-methyl-3-(all-trans-polyprenyl)benzene-1,4-diol + Prephenate + Acceptor <=> 3-Demethylubiquinol + Phenylpyruvate + CO2 + Reduced acceptor (R13441, EC 1.97.1.15). Catalysed by 2-(all-trans-polyprenyl)phenol 6-hydroxylase (prephenate) UbiU: PSNIH2_15785; 2-(all-trans-polyprenyl)phenol 6-hydroxylase (prephenate) UbiV: PSNIH2_15790.
9. 3-Demethylubiquinol <=> Ubiquinol. Reaction R12657 (PSNIH2_04440), as in step 9 of reaction sequence 6.

Reaction sequence 10:
1. Phosphoenolpyruvate + D-Erythrose 4-phosphate <=> 2-Dehydro-3-deoxy-D-arabino-heptonate 7-phosphate. Phosphoenolpyruvate + D-Erythrose 4-phosphate + H2O <=> 2-Dehydro-3-deoxy-D-arabino-heptonate 7-phosphate + Orthophosphate (R01826, EC 2.5.1.54). Catalysed by 3-deoxy-7-phosphoheptulonate synthase: PSNIH2_02635, PSNIH2_08830, PSNIH2_11870.
2. 2-Dehydro-3-deoxy-D-arabino-heptonate 7-phosphate <=> 3-Dehydroquinate. 2-Dehydro-3-deoxy-D-arabino-heptonate 7-phosphate <=> 3-Dehydroquinate + Orthophosphate (R03083, EC 4.2.3.4). Catalysed by 3-dehydroquinate synthase: aroB (PSNIH2_18920).
3. 3-Dehydroquinate <=> 3-Dehydroshikimate. 3-Dehydroquinate <=> 3-Dehydroshikimate + H2O (R03084, EC 4.2.1.10). Catalysed by 3-dehydroquinate dehydratase I: PSNIH2_07020; 3-dehydroquinate dehydratase II: PSNIH2_16190.
4. 3-Dehydroshikimate <=> Shikimate. Shikimate + NADP+ <=> 3-Dehydroshikimate + NADPH + H+ (R02413, EC 1.1.1.25). Catalysed by shikimate dehydrogenase: PSNIH2_19335.
5. Shikimate <=> Shikimate 3-phosphate. ATP + Shikimate <=> ADP + Shikimate 3-phosphate (R02412, EC 2.7.1.71). Catalysed by shikimate kinase: PSNIH2_12935, aroK (PSNIH2_18915).
6. Shikimate 3-phosphate <=> 5-O-(1-Carboxyvinyl)-3-phosphoshikimate. Phosphoenolpyruvate + Shikimate 3-phosphate <=> Orthophosphate + 5-O-(1-Carboxyvinyl)-3-phosphoshikimate (R03460, EC 2.5.1.19). Catalysed by 3-phosphoshikimate 1-carboxyvinyltransferase: PSNIH2_11035.
7. 5-O-(1-Carboxyvinyl)-3-phosphoshikimate <=> Chorismate. 5-O-(1-Carboxyvinyl)-3-phosphoshikimate <=> Chorismate + Orthophosphate (R01714, EC 4.2.3.5). Catalysed by chorismate synthase: PSNIH2_04040.

Reaction sequence 11:
1. Chorismate <=> Anthranilate. Chorismate + Ammonia <=> Anthranilate + Pyruvate + H2O (R00985, EC 4.1.3.27). Catalysed by anthranilate synthase component I: PSNIH2_07535; anthranilate synthase component II: PSNIH2_07530. Alternatively: Chorismate + L-Glutamine <=> Anthranilate + Pyruvate + L-Glutamate (R00986, EC 4.1.3.27). Catalysed by anthranilate synthase component I: PSNIH2_07535; anthranilate synthase component II: PSNIH2_07530.
2. Anthranilate <=> N-(5-Phospho-D-ribosyl)anthranilate. N-(5-Phospho-D-ribosyl)anthranilate + Diphosphate <=> Anthranilate + 5-Phospho-alpha-D-ribose 1-diphosphate (R01073, EC 2.4.2.18). Catalysed by anthranilate phosphoribosyltransferase: PSNIH2_07525.
3. N-(5-Phospho-D-ribosyl)anthranilate <=> 1-(2-Carboxyphenylamino)-1-deoxy-D-ribulose 5-phosphate (R03509, EC 5.3.1.24). Catalysed by indole-3-glycerol phosphate synthase / phosphoribosylanthranilate isomerase: PSNIH2_07520.
4. 1-(2-Carboxyphenylamino)-1-deoxy-D-ribulose 5-phosphate <=> Indoleglycerol phosphate. 1-(2-Carboxyphenylamino)-1-deoxy-D-ribulose 5-phosphate <=> Indoleglycerol phosphate + CO2 + H2O (R03508, EC 4.1.1.48). Catalysed by indole-3-glycerol phosphate synthase / phosphoribosylanthranilate isomerase: PSNIH2_07520.
5. Indoleglycerol phosphate <=> L-Tryptophan. L-Serine + Indoleglycerol phosphate <=> L-Tryptophan + D-Glyceraldehyde 3-phosphate + H2O (R02722, EC 4.2.1.20). Catalysed by tryptophan synthase alpha chain: PSNIH2_07510; tryptophan synthase beta chain: PSNIH2_07515.

Reaction sequence 12:
1. L-Aspartate <=> 4-Phospho-L-aspartate. ATP + L-Aspartate <=> ADP + 4-Phospho-L-aspartate (R00480, EC 2.7.2.4). Catalysed by aspartate kinase: PSNIH2_19580; bifunctional aspartokinase / homoserine dehydrogenase 1: thrA (PSNIH2_14755); bifunctional aspartokinase / homoserine dehydrogenase 2: metL (PSNIH2_16825).
2. 4-Phospho-L-aspartate <=> L-Aspartate 4-semialdehyde. L-Aspartate 4-semialdehyde + Orthophosphate + NADP+ <=> 4-Phospho-L-aspartate + NADPH + H+ (R02291, EC 1.2.1.11). Catalysed by aspartate-semialdehyde dehydrogenase: PSNIH2_18735.
3. L-Aspartate 4-semialdehyde <=> L-Homoserine. L-Homoserine + NAD+ <=> L-Aspartate 4-semialdehyde + NADH + H+ (R01773, EC 1.1.1.3). Catalysed by bifunctional aspartokinase / homoserine dehydrogenase 1: thrA; bifunctional aspartokinase / homoserine dehydrogenase 2: metL. Alternatively: L-Homoserine + NADP+ <=> L-Aspartate 4-semialdehyde + NADPH + H+ (R01775, EC 1.1.1.3). Catalysed by bifunctional aspartokinase / homoserine dehydrogenase 1: thrA; bifunctional aspartokinase / homoserine dehydrogenase 2: metL.
4. L-Homoserine <=> O-Phospho-L-homoserine. ATP + L-Homoserine <=> ADP + O-Phospho-L-homoserine (R01771, EC 2.7.1.39). Catalysed by homoserine kinase: PSNIH2_14750.
5. O-Phospho-L-homoserine <=> L-Threonine. O-Phospho-L-homoserine + H2O <=> L-Threonine + Orthophosphate (R01466, EC 4.2.3.1). Catalysed by threonine synthase: PSNIH2_14745.

Reaction sequence 13 (genes listed for only part of it):
1. Geranylgeranyl diphosphate <=> Prephytoene diphosphate. 2 Geranylgeranyl diphosphate <=> Diphosphate + Prephytoene diphosphate (R02065, EC 2.5.1.32). Catalysed by 15-cis-phytoene synthase: PSNIH2_15465.
2. Prephytoene diphosphate <=> 15-cis-Phytoene. Prephytoene diphosphate <=> Diphosphate + 15-cis-Phytoene (R04218, EC 2.5.1.32). Catalysed by 15-cis-phytoene synthase: PSNIH2_15465.
3. 15-cis-Phytoene <=> 15,9'-dicis-Phytofluene. Reaction R09653. No gene is listed for this step.
4. 15,9'-dicis-Phytofluene <=> 9,15,9'-tricis-zeta-Carotene. Reaction R09654. No gene is listed for this step.
5. 9,15,9'-tricis-zeta-Carotene <=> 9,9'-dicis-zeta-Carotene. Reaction R09655. No gene is listed for this step.
6. 9,9'-dicis-zeta-Carotene <=> 7,9,9'-tricis-Neurosporene. Reaction R09656. No gene is listed for this step.
7. 7,9,9'-tricis-Neurosporene <=> 7,9,7',9'-tetracis-Lycopene. Reaction R09658. No gene is listed for this step.
8. 7,9,7',9'-tetracis-Lycopene <=> Lycopene. Reaction R07512. No gene is listed for this step.
9. From the product of step 2: 15-cis-Phytoene <=> all-trans-Phytofluene. 15-cis-Phytoene + Acceptor <=> all-trans-Phytofluene + Reduced acceptor (R09692, EC 1.3.99.28, 1.3.99.29, 1.3.99.31). Catalysed by phytoene desaturase: PSNIH2_15470.
10. all-trans-Phytofluene <=> all-trans-zeta-Carotene. all-trans-Phytofluene + Acceptor <=> all-trans-zeta-Carotene + Reduced acceptor (R04787, EC 1.3.99.28, 1.3.99.29, 1.3.99.31). Catalysed by phytoene desaturase: PSNIH2_15470.
11. all-trans-zeta-Carotene <=> all-trans-Neurosporene. all-trans-zeta-Carotene + Reduced acceptor + Oxygen <=> all-trans-Neurosporene + 2 H2O + Acceptor (R04798, EC 1.3.99.26, 1.3.99.28, 1.3.99.31). Catalysed by phytoene desaturase: PSNIH2_15470.
12. all-trans-Neurosporene <=> Lycopene. all-trans-Neurosporene + Reduced acceptor + Oxygen <=> Lycopene + Acceptor + 2 H2O (R04800, EC 1.3.99.26, 1.3.99.31). Catalysed by phytoene desaturase: PSNIH2_15470.

Reaction sequence 14:
1. D-Glucose 1-phosphate <=> ADP-glucose. ATP + D-Glucose 1-phosphate <=> Diphosphate + ADP-glucose (R00948, EC 2.7.7.27). Catalysed by glucose-1-phosphate adenylyltransferase: glgC (PSNIH2_18750).
2. ADP-glucose <=> Amylose. ADP-glucose + Amylose <=> ADP + Amylose (R02421, EC 2.4.1.21). Catalysed by starch synthase: glgA (PSNIH2_18755).
3. Amylose <=> Starch (R02110, EC 2.4.1.18). Catalysed by 1,4-alpha-glucan branching enzyme: PSNIH2_18740.
4. Starch <=> Maltodextrin. Starch + n H2O <=> (n+1) Maltodextrin (R11261, EC 3.2.1.68). Catalysed by isoamylase: PSNIH2_13285.

The pathway described above: Biosynthesis of secondary metabolites - Pantoea sp. PSNIH2
KEGG pathway panp01110
Class: Pathway map
